pentose phosphate pathway (non-oxidative branch) II in Akkermansia muciniphila
Subsystem of YL44 (AGStecher/OMM12-Resource), a genome-scale metabolic model of Akkermansia muciniphila. It holds 19 reactions and 3 genes.

1. diphosphate:D-fructose-6-phosphate 1-phosphotransferase (rxn00551_c0), EC 2.7.1.90
   PPi + D-fructose-6-phosphate => Phosphate + H+ + D-fructose-1,6-bisphosphate  (cytosol)
   Genes: QQR33738_1

2. D-fructose-1,6-bisphosphate D-glyceraldehyde-3-phosphate-lyase (glycerone-phosphate-forming) (rxn00786_c0), EC 4.1.2.13, 4.1.2.7
   D-fructose-1,6-bisphosphate <=> Glycerone-phosphate + Glyceraldehyde3-phosphate  (cytosol)
   Genes: QQR32847_1

3. Sedoheptulose 1,7-bisphosphate D-glyceraldehyde-3-phosphate-lyase (rxn01334_c0), EC 4.1.2.13, 4.1.2.7
   Sedoheptulose 1,7-bisphosphate <=> Glycerone-phosphate + D-Erythrose4-phosphate  (cytosol)
   Genes: QQR32847_1

4. D-Fructose 1-phosphate D-glyceraldehyde-3-phosphate-lyase (rxn01870_c0), EC 4.1.2.13, 4.1.2.7
   D-fructose-1-phosphate <=> Glycerone-phosphate + D-Glyceraldehyde  (cytosol)
   Genes: QQR32847_1

5. beta-D-fructose-1,6-bisphosphate D-glyceraldehyde-3-phosphate-lyase (glycerone-phosphate-forming) (rxn15116_c0), EC 4.1.2.13, 4.1.2.7
   1,6-di-O-phosphonato-beta-D-fructofuranose <=> Glycerone-phosphate + Glyceraldehyde3-phosphate  (cytosol)
   Genes: QQR32847_1

6. D-Fructose 6-phosphate:D-glyceraldehyde-3-phosphate glycolaldehyde transferase (rxn00785_c0), EC 2.2.1.1
   D-fructose-6-phosphate + Glyceraldehyde3-phosphate <=> D-Xylulose5-phosphate + D-Erythrose4-phosphate  (cytosol)
   Genes: QQR32661_1

7. D-Ribulose-5-phosphate 3-epimerase (rxn01116_c0), EC 5.1.3.1
   D-Ribulose5-phosphate <=> D-Xylulose5-phosphate  (cytosol)

8. Sedoheptulose-7-phosphate:D-glyceraldehyde-3-phosphate glycolaldehyde transferase (rxn01200_c0), EC 2.2.1.1
   Glyceraldehyde3-phosphate + Sedoheptulose7-phosphate <=> ribose-5-phosphate + D-Xylulose5-phosphate  (cytosol)
   Genes: QQR32661_1

9. D-ribose-5-phosphate aldose-ketose-isomerase (rxn00777_c0), EC 5.3.1.6
   ribose-5-phosphate <=> D-Ribulose5-phosphate  (cytosol)

10. D-ribose-5-phosphate aldose-ketose-isomerase (rxn15114_c0), EC 5.3.1.6
   alpha-D-Ribose 5-phosphate <=> D-Ribulose5-phosphate  (cytosol)

11. sedoheptulose-7-phosphate:D-glyceraldehyde-3-phosphate glycolaldehydetransferase (rxn04443_c0), EC 2.2.1.1
   ribose-5-phosphate + Aminofructose 6-phosphate <=> Sedoheptulose7-phosphate + Iminoerythrose 4-phosphate  (cytosol)
   Genes: QQR32661_1

12. D-Sedoheptulose-7-phosphate:thiamin diphosphate glycolaldehydetransferase (rxn04678_c0), EC 2.2.1.1
   TPP + Sedoheptulose7-phosphate <=> ribose-5-phosphate + 2-(1,2-Dihydroxyethyl)-TPP  (cytosol)
   Genes: QQR32661_1

13. D-xylulose-5-phosphate:thiamin diphosphate glycolaldehydetransferase (rxn04676_c0), EC 2.2.1.1
   TPP + D-Xylulose5-phosphate <=> Glyceraldehyde3-phosphate + 2-(1,2-Dihydroxyethyl)-TPP  (cytosol)
   Genes: QQR32661_1

14. Sedoheptulose-7-phosphate:D-glyceraldehyde-3-phosphate glycolaldehyde transferase (rxn15228_c0), EC 2.2.1.1
   Glyceraldehyde3-phosphate + Sedoheptulose7-phosphate <=> D-Xylulose5-phosphate + alpha-D-Ribose 5-phosphate  (cytosol)
   Genes: QQR32661_1

15. beta-D-Fructose 6-phosphate:D-glyceraldehyde-3-phosphate glycolaldehyde transferase (rxn15271_c0), EC 2.2.1.1
   Glyceraldehyde3-phosphate + 6-O-phosphonato-beta-D-fructofuranose <=> D-Xylulose5-phosphate + D-Erythrose4-phosphate  (cytosol)
   Genes: QQR32661_1

16. sedoheptulose-7-phosphate:D-glyceraldehyde-3-phosphate glycolaldehydetransferase (rxn15630_c0), EC 2.2.1.1
   Aminofructose 6-phosphate + alpha-D-Ribose 5-phosphate <=> Sedoheptulose7-phosphate + Iminoerythrose 4-phosphate  (cytosol)
   Genes: QQR32661_1

17. D-Sedoheptulose-7-phosphate:thiamin diphosphate glycolaldehydetransferase (rxn15640_c0), EC 2.2.1.1
   TPP + Sedoheptulose7-phosphate <=> 2-(1,2-Dihydroxyethyl)-TPP + alpha-D-Ribose 5-phosphate  (cytosol)
   Genes: QQR32661_1

18. diphosphate:beta-D-fructose-6-phosphate 1-phosphotransferase (rxn15298_c0), EC 2.7.1.90
   PPi + 6-O-phosphonato-beta-D-fructofuranose => Phosphate + H+ + 1,6-di-O-phosphonato-beta-D-fructofuranose  (cytosol)
   Genes: QQR33738_1

19. Ribulose Phosphate 3 Epimerase (rxn33862_c0), EC 5.1.3.1
   L-ribulose-5-phosphate <=> L-Xylulose 5-phosphate  (cytosol)

Genes: QQR33738_1, QQR32661_1, QQR32847_1